One subsystem of target_model_Cluster06_t1pks (kaist-sbml/gem), a genome-scale metabolic model of an organism or community that the file does not name: 9 reactions and 7 genes.

1. ATP:S5-methyl-5-thio-D-ribose 1-phosphotransferase
   H+ + 5-Methylthio-5-deoxy-D-ribose 1-phosphate + ADP <=> ATP + 5-Methylthio-D-ribose  (cytoplasm)
   Genes: SAP1_RS34320

2. 1,2-dihydroxy-5-(methylthio)pent-1-en-3-one:oxygen oxidoreductase (formate- and CO-forming)
   3-(Methylthio)propanoate + carbon monoxide(1+) + H+ + Formate <=> 1,2-Dihydroxy-5-(methylthio)pent-1-en-3-one + O2  (cytoplasm)
   Genes: SAP1_RS34315

3. 1,2-dihydroxy-5-(methylthio)pent-1-en-3-one:oxygen oxidoreductase (formate-forming)
   H+ + Formate + 4-methylthio-2-oxobutanoate <=> 1,2-Dihydroxy-5-(methylthio)pent-1-en-3-one + O2  (cytoplasm)
   Genes: SAP1_RS34315

4. 2-hydroxy-5-(methylthio)-3-oxopent-1-enyl phosphate phosphohydrolase
   1,2-Dihydroxy-5-(methylthio)pent-1-en-3-one + Phosphate <=> H2O + 2-Hydroxy-3-keto-5-methylthiopentenyl-1-phosphate  (cytoplasm)
   Genes: SAP1_RS34310

5. 2,3-diketo-5-methylthiopentyl-1-phosphate keto---enol-isomerase
   5-(methylsulfanyl)-2,3-dioxopentyl phosphate(2-) <=> 2-Hydroxy-3-keto-5-methylthiopentenyl-1-phosphate  (cytoplasm)
   Genes: SAP1_RS34310

6. 5-(methylthio)-2,3-dioxopentyl-phosphate phosphohydrolase (isomerizing)
   5-(methylsulfanyl)-2,3-dioxopentyl phosphate(2-) + H2O <=> 1,2-Dihydroxy-5-(methylthio)pent-1-en-3-one + Phosphate  (cytoplasm)
   Genes: SAP1_RS34310

7. S-adenosyl-L-methionine:DNA (cytosine-5-)-methyltransferase
   a DNA 5-methylcytosine + H+ + S-Adenosyl-L-homocysteine <=> S-Adenosyl-L-methionine + DNA  (cytoplasm)
   Genes: SAP1_RS28650

8. L-Cysteine:oxygen oxidoreductase
   3-sulfino-L-alanine + H+ <=> L-Cysteine + O2  (cytoplasm)
   Genes: SAP1_RS13015 or SAP1_RS26070

9. S-methyl-5-thio-D-ribulose-1-phosphate hydro-lyase
   5-(methylsulfanyl)-2,3-dioxopentyl phosphate(2-) + H2O <=> 5-Methylthio-5-deoxy-D-ribulose 1-phosphate  (cytoplasm)
   Genes: SAP1_RS34305

Subsystem: Cysteine and methionine metabolism